Limosilactobacillus_mucosae_MAG_02_testmultiplegenomes (TheMEMOLab/SalmonMicrobialGenomeAtlas_SMGA): Biotin metabolism
Organism: Limosilactobacillus mucosae
3 reactions and 5 genes.

1. biotin-[acetyl-CoA-carboxylase] ligase, irreversible
   Biotinyl-5-AMP + Diphosphate → ATP + Biotin + H+  (cytosol)
   Genes: Limosilactobacillus_mucosae_MAG_02__testmultiplegenomes.RAST.CDS.618

2. Holocarboxylase Synthestase (Biotin Protein Ligase)
   Apocarboxylase (Lys residue) + Biotinyl-5-AMP → AMP + Holocarboxylase (biotin covalent bound to Lys residue of apoC) + H+  (cytosol)
   Genes: Limosilactobacillus_mucosae_MAG_02__testmultiplegenomes.RAST.CDS.618

3. biotin-carboxyl-carrier-protein:carbon-dioxide ligase (ADP-forming)
   Holocarboxylase (biotin covalent bound to Lys residue of apoC) + ATP + Bicarbonate → ADP + Carboxybiotin-carboxyl-carrier protein + H+ + phosphate  (cytosol)
   Genes: (Limosilactobacillus_mucosae_MAG_02__testmultiplegenomes.RAST.CDS.1257 or Limosilactobacillus_mucosae_MAG_02__testmultiplegenomes.RAST.CDS.1170) and Limosilactobacillus_mucosae_MAG_02__testmultiplegenomes.RAST.CDS.618 and (Limosilactobacillus_mucosae_MAG_02__testmultiplegenomes.RAST.CDS.1258 or Limosilactobacillus_mucosae_MAG_02__testmultiplegenomes.RAST.CDS.1168)